Methylobacillus flagellatus KT SEED model (ModelSEED/ProjectNotebooks): Lysine Biosynthesis DAP Pathway
Organism: Methylobacillus flagellatus KT
7 reactions and 8 genes.

1. N-Succinyl-LL-2,6-diaminoheptanedioate amidohydrolase, EC 3.5.1.18
   H2O + N-Succinyl-L-2,6-diaminopimelate <=> Succinate + LL-2,6-Diaminopimelate  (cytosol)
   Genes: peg.1898

2. LL-2,6-Diaminoheptanedioate 2-epimerase, EC 5.1.1.7
   LL-2,6-Diaminopimelate <=> meso-2,6-Diaminopimelate  (cytosol)
   Genes: peg.200

3. meso-2,6-Diaminoheptanedioate carboxy-lyase, EC 4.1.1.20
   H+ + meso-2,6-Diaminopimelate => CO2 + L-Lysine  (cytosol)
   Genes: peg.2472

4. Succinyl-CoA:2,3,4,5-tetrahydropyridine-2,6-dicarboxylate, EC 2.3.1.117
   H2O + Succinyl-CoA + tetrahydrodipicolinate <=> CoA + N-Succinyl-L-2-amino-6-oxopimelate  (cytosol)
   Genes: peg.1895

5. N-Succinyl-L-2,6-diaminoheptanedioate:2-ocoglytarate, EC 2.6.1.17
   2-Oxoglutarate + N-Succinyl-L-2,6-diaminopimelate <=> L-Glutamate + N-Succinyl-L-2-amino-6-oxopimelate  (cytosol)
   Genes: peg.1413

6. 2,3,4,5-Tetrahydrodipicolinate:NADP+ oxidoreductase, EC 1.3.1.26
   NADP + tetrahydrodipicolinate <=> NADPH + H+ + Dihydrodipicolinate  (cytosol)
   Genes: peg.779

7. L-Aspartate-4-semialdehyde hydro-lyase (adding pyruvate and, EC 4.2.1.52
   Pyruvate + L-Aspartate4-semialdehyde => 2 H2O + H+ + Dihydrodipicolinate  (cytosol)
   Genes: peg.1009 or peg.854

Genes: peg.1898, peg.1895, peg.779, peg.2472, peg.1413, peg.200, peg.1009, peg.854